A KEGG organism pathway
Organism: Mycobacterium tuberculosis BT2 (Prokaryotes > Bacteria > Actinomycetota > Mycobacterium)
Derived from the reference map by orthology, which does not show that the pathway is active here.

[Reaction sequence 1]
1) L-Glutamate => 4-Aminobutanoate. L-Glutamate <=> 4-Aminobutanoate + CO2 (R00261, EC 4.1.1.15). Catalysed by glutamate decarboxylase: gadB (HKBT2_3643).
2) 4-Aminobutanoate <=> Succinate semialdehyde. 4-Aminobutanoate + 2-Oxoglutarate <=> Succinate semialdehyde + L-Glutamate (R01648, EC 2.6.1.19). Catalysed by 4-aminobutyrate aminotransferase / (S)-3-amino-2-methylpropionate transaminase / 5-aminovalerate transaminase: gabT (HKBT2_2734).
3) Succinate semialdehyde => Succinate. Succinate semialdehyde + NAD+ + H2O <=> Succinate + NADH + H+ (R00713, EC 1.2.1.16). Catalysed by succinate-semialdehyde dehydrogenase / glutarate-semialdehyde dehydrogenase: gabD1 (HKBT2_0250), gabD2 (HKBT2_1833). Alternatively: Succinate semialdehyde + NADP+ + H2O <=> Succinate + NADPH + H+ (R00714, EC 1.2.1.16, 1.2.1.79). Catalysed by succinate-semialdehyde dehydrogenase / glutarate-semialdehyde dehydrogenase: gabD1, gabD2.

[Further reactions]
  L-Glutamate <=> Ammonia + 2-Oxoglutarate. L-Glutamate + NAD+ + H2O <=> 2-Oxoglutarate + Ammonia + NADH + H+ (R00243, EC 1.4.1.2). Catalysed by glutamate dehydrogenase: gdh (HKBT2_2618).
  L-Glutamate <=> Ammonia + 2-Oxoglutarate. L-Glutamate + NADP+ + H2O <=> 2-Oxoglutarate + Ammonia + NADPH + H+ (R00248, EC 1.4.1.13). Catalysed by glutamate synthase (NADPH) large chain: gltB (HKBT2_4084); glutamate synthase (NADPH) small chain: gltD (HKBT2_4083).
  L-Glutamine + 2-Oxoglutarate => L-Glutamate. 2 L-Glutamate + NADP+ <=> L-Glutamine + 2-Oxoglutarate + NADPH + H+ (R00114, EC 1.4.1.13). Catalysed by glutamate synthase (NADPH) large chain: gltB; glutamate synthase (NADPH) small chain: gltD.
  L-Glutamate => L-Glutamine. ATP + L-Glutamate + Ammonia <=> ADP + Orthophosphate + L-Glutamine (R00253, EC 6.3.1.2). Catalysed by glutamine synthetase: glnA1 (HKBT2_2343), glnA2 (HKBT2_2345), glnA3 (HKBT2_1975), glnA4 (HKBT2_3010).
  L-Glutamine => Ammonia + L-Glutamate. L-Glutamine + H2O <=> L-Glutamate + Ammonia (R00256, EC 3.5.1.2, 6.3.5.5). Catalysed by carbamoyl-phosphate synthase large subunit: carB (HKBT2_1480); carbamoyl-phosphate synthase small subunit: carA (HKBT2_1479); phosphoribosylformylglycinamidine synthase subunit PurQ / glutaminase: purG (HKBT2_0830).
  L-Glutamine => Carbamoyl phosphate. 2 ATP + L-Glutamine + HCO3- + H2O <=> 2 ADP + Orthophosphate + L-Glutamate + Carbamoyl phosphate (R00575, EC 6.3.5.5). Catalysed by carbamoyl-phosphate synthase large subunit: carB; carbamoyl-phosphate synthase small subunit: carA.
  L-Glutamine => D-Glucosamine 6-phosphate. L-Glutamine + D-Fructose 6-phosphate <=> L-Glutamate + D-Glucosamine 6-phosphate (R00768, EC 2.6.1.16). Catalysed by glutamine---fructose-6-phosphate transaminase (isomerizing): glmS (HKBT2_3648).
  L-Glutamine => 5-Phosphoribosylamine. 5-Phosphoribosylamine + Diphosphate + L-Glutamate <=> L-Glutamine + 5-Phospho-alpha-D-ribose 1-diphosphate + H2O (R01072, EC 2.4.2.14). Catalysed by amidophosphoribosyltransferase: purF (HKBT2_0850).
  (S)-1-Pyrroline-5-carboxylate <=> L-Glutamate. (S)-1-Pyrroline-5-carboxylate + NAD+ + 2 H2O <=> L-Glutamate + NADH + H+ (R00707, EC 1.2.1.88). Catalysed by 1-pyrroline-5-carboxylate dehydrogenase: rocA (HKBT2_1269).
  (S)-1-Pyrroline-5-carboxylate <=> L-Glutamate. (S)-1-Pyrroline-5-carboxylate + NADP+ + 2 H2O <=> L-Glutamate + NADPH + H+ (R00708, EC 1.2.1.88). Catalysed by 1-pyrroline-5-carboxylate dehydrogenase: rocA.
  L-Alanine <=> Pyruvate. L-Alanine + 2-Oxoglutarate <=> Pyruvate + L-Glutamate (R00258, EC 2.6.1.2). Catalysed by alanine-synthesizing transaminase: aspC (HKBT2_0353).
  Pyruvate => L-Alanine. L-Alanine + NAD+ + H2O <=> Pyruvate + Ammonia + NADH + H+ (R00396, EC 1.4.1.1). Catalysed by alanine dehydrogenase: HKBT2_2929.
  L-Aspartate => Oxaloacetate. L-Aspartate + H2O + Oxygen <=> Oxaloacetate + Ammonia + Hydrogen peroxide (R00357, EC 1.4.3.16). Catalysed by L-aspartate oxidase: nadB (HKBT2_1690).
  L-Asparagine => L-Aspartate. L-Asparagine + H2O <=> L-Aspartate + Ammonia (R00485, EC 3.5.1.1). Catalysed by L-asparaginase: ansA (HKBT2_1646).
  L-Aspartate <=> L-Asparagine. ATP + L-Aspartate + L-Glutamine + H2O <=> AMP + Diphosphate + L-Asparagine + L-Glutamate (R00578, EC 6.3.5.4). Catalysed by asparagine synthase (glutamine-hydrolysing): asnB (HKBT2_2323).
  L-Aspartate => N6-(1,2-Dicarboxyethyl)-AMP. GTP + IMP + L-Aspartate <=> GDP + Orthophosphate + N6-(1,2-Dicarboxyethyl)-AMP (R01135, EC 6.3.4.4). Catalysed by adenylosuccinate synthase: purA (HKBT2_0373).
  N6-(1,2-Dicarboxyethyl)-AMP => Fumarate. N6-(1,2-Dicarboxyethyl)-AMP <=> Fumarate + AMP (R01083, EC 4.3.2.2). Catalysed by adenylosuccinate lyase: purB (HKBT2_0817).
  L-Aspartate => N-Carbamoyl-L-aspartate. Carbamoyl phosphate + L-Aspartate <=> Orthophosphate + N-Carbamoyl-L-aspartate (R01397, EC 2.1.3.2). Catalysed by aspartate carbamoyltransferase catalytic subunit: pyrB (HKBT2_1476).
  L-Aspartate => N-(L-Arginino)succinate. ATP + L-Citrulline + L-Aspartate <=> AMP + Diphosphate + N-(L-Arginino)succinate (R01954, EC 6.3.4.5). Catalysed by argininosuccinate synthase: argG (HKBT2_1755).
  N-(L-Arginino)succinate => Fumarate. N-(L-Arginino)succinate <=> Fumarate + L-Arginine (R01086, EC 4.3.2.1). Catalysed by argininosuccinate lyase: argH (HKBT2_1756).

This pathway is Alanine, aspartate and glutamate metabolism - Mycobacterium tuberculosis BT2.
KEGG pathway mtuu00250
Class: Metabolism > Amino acid metabolism

[Modules complete in this genome]
  GABA (gamma-Aminobutyrate) shunt (M00027)
